One subsystem of Model Exported from COBRA Toolbox (emilpaulitz/PCM), a genome-scale metabolic model of an organism or community that the file does not name: 5 reactions and 6 genes.

1. N2-acetyl-L-ornithine amidohydrolase, EC 3.5.1.14, 3.5.1.16
   H2O, water + N-Acetylornithine -> Acetate + L-Ornithine + H+, proton  (chloroplast)
   Note: Evidence and GPR from Uniprot or BRENDA

2. N2-Acetyl-L-ornithine:2-oxoglutarate aminotransferase, EC 2.6.1.11
   alpha-Ketoglutarate, 2-Oxoglutarate + H+, proton + N-Acetylornithine <-> Glutamate + N-Acetyl-L-glutamate 5-semialdehyde  (chloroplast)
   Genes: ATZin9_1G72180

3. acetyl-CoA:L-glutamate N-acetyltransferase, EC 2.3.1.1
   [FA0705] CoA 2:0 [Acetyl coenzyme A] + Glutamate + H+, proton <-> Coenzyme A + N-Acetyl-L-glutamate  (chloroplast)
   Genes: At2g22910 or At2g37500 or At4g37670

4. ATP:N-acetyl-L-glutamate 5-phosphotransferase, EC 2.7.2.8
   Adenosine 5-triphosphate + H+, proton + N-Acetyl-L-glutamate <-> Adenosine 5-diphosphate + N-Acetyl-L-glutamate 5-phosphate  (chloroplast)
   Genes: ATZin9_3G52680

5. N-acetyl-L-glutamate-5-semialdehyde:NADP+ 5-oxidoreductase (phosphrylating), EC 1.2.1.38
   Nicotinamide adenine dinucleotide phosphate + Orthophosphate + H+, proton + N-Acetyl-L-glutamate 5-semialdehyde <-> Nicotinamide adenine dinucleotide phosphate - reduced + N-Acetyl-L-glutamate 5-phosphate  (chloroplast)
   Genes: ATZin9_2G21060

Genes: ATZin9_1G72180, ATZin9_3G52680, ATZin9_2G21060, At2g22910, At2g37500, At4g37670

Subsystem: MetaCyc:L-ornithine biosynthesis I